(R)-cysteate degradation in an organism or community that the file does not name
Subsystem of ccme_p (ZOROLOLO/Chroococcidiopsis_GEM), a genome-scale metabolic model of an organism or community that the file does not name. It holds 7 reactions and 2 genes.

1. L-Aspartate:2-oxoglutarate aminotransferase (rxn00260_c0), EC 2.6.1.1, 2.6.1.57, 2.6.1.27
   2-Oxoglutarate + L-Aspartate ⇌ Oxaloacetate + L-Glutamate  (cytosol)
   Genes: NZ_CP083761_1_3046 or NZ_CP083761_1_4112
   KEGG R00355; MetaNetX MNXR96079

2. L-Phenylalanine:2-oxoglutarate aminotransferase (rxn00493_c0), EC 2.6.1.1, 2.6.1.57, 2.6.1.27
   2-Oxoglutarate + L-Phenylalanine ⇌ L-Glutamate + Phenylpyruvate  (cytosol)
   Genes: NZ_CP083761_1_3046 or NZ_CP083761_1_4112
   MetaNetX MNXR102631

3. L-Tyrosine:2-oxoglutarate aminotransferase (rxn00527_c0), EC 2.6.1.1, 2.6.1.57, 2.6.1.27
   2-Oxoglutarate + L-Tyrosine ⇌ L-Glutamate + p-hydroxyphenylpyruvate  (cytosol)
   Genes: NZ_CP083761_1_3046 or NZ_CP083761_1_4112
   KEGG R00734; MetaNetX MNXR105000

4. L-Cysteine:2-oxoglutarate aminotransferase (rxn00647_c0), EC 2.6.1.1, 2.6.1.57, 2.6.1.27
   2-Oxoglutarate + L-Cysteine ⇌ L-Glutamate + Mercaptopyruvate  (cytosol)
   Genes: NZ_CP083761_1_3046 or NZ_CP083761_1_4112
   KEGG R00895, R00896; MetaNetX MNXR96990

5. L-Cysteate:2-oxoglutarate aminotransferase (rxn01757_c0), EC 2.6.1.1, 2.6.1.57, 2.6.1.27
   2-Oxoglutarate + L-Cysteate ⇌ L-Glutamate + 3-Sulfopyruvate  (cytosol)
   Genes: NZ_CP083761_1_3046 or NZ_CP083761_1_4112
   KEGG R02433; MetaNetX MNXR95161

6. 3-Sulfino-L-alanine:2-oxoglutarate aminotransferase (rxn01906_c0), EC 2.6.1.1, 2.6.1.57, 2.6.1.27
   2-Oxoglutarate + 3-Sulfinoalanine ⇌ L-Glutamate + 3-Sulfinopyruvate  (cytosol)
   Genes: NZ_CP083761_1_3046 or NZ_CP083761_1_4112
   KEGG R02619; MetaNetX MNXR107620

7. L-erythro-4-Hydroxyglutamate:2-oxoglutarate aminotransferase (rxn15507_c0), EC 2.6.1.1, 2.6.1.57, 2.6.1.27
   2-Oxoglutarate + (2S,4R)-2-amino-4-hydroxypentanedioate ⇌ L-Glutamate + (2R)-2-hydroxy-4-oxopentanedioate  (cytosol)
   Genes: NZ_CP083761_1_3046 or NZ_CP083761_1_4112